One subsystem of bin60.mdl (vicru93/Community-scale-metabolic-modelling-in-AD), a genome-scale metabolic model of an organism or community that the file does not name: 3 reactions and 6 genes.
The model file names no subsystems; reactions are grouped by the subsystem or pathway that their identifiers have in BiGG, VMH, KEGG or MetaCyc, so a group may be only a fragment of its pathway.

1. L-tryptophan indole-lyase (deaminating; pyruvate-forming), EC 4.1.99.1
   H2O + L-Tryptophan -> NH3 + Pyruvate + indol  (cytosol)
   Genes: bin60.fa_assembly.RAST.CDS.2270 and bin60.fa_assembly.RAST.CDS.2270_mRNA
   Rhea 19554, 19556; KEGG R00673; MetaNetX MNXR104941

2. Indole-3-acetamide amidohydrolase, EC 3.5.1.4
   H2O + Indole-3-acetamide -> NH3 + Indoleacetate  (cytosol)
   Genes: bin60.fa_assembly.RAST.CDS.3465_mRNA and bin60.fa_assembly.RAST.CDS.119 and bin60.fa_assembly.RAST.CDS.119_mRNA and bin60.fa_assembly.RAST.CDS.3465
   Rhea 34374, 34372; KEGG R03096; MetaNetX MNXR95814

3. rxn02989
   2-Amino-3-carboxymuconate semialdehyde -> H2O + Quinolinate  (cytosol)
   Rhea 25150; KEGG R04293; MetaNetX MNXR103396, MNXR121824

Genes: bin60.fa_assembly.RAST.CDS.2270, bin60.fa_assembly.RAST.CDS.2270_mRNA, bin60.fa_assembly.RAST.CDS.3465_mRNA, bin60.fa_assembly.RAST.CDS.119, bin60.fa_assembly.RAST.CDS.119_mRNA, bin60.fa_assembly.RAST.CDS.3465

Subsystem: Tryptophan metabolism